Pathway: Pyruvate metabolism - Geobacillus sp. LC300
KEGG pathway gel00620
Organism: Geobacillus sp. LC300 (Prokaryotes > Bacteria > Bacilli > Geobacillus)
The steps and any description are KEGG's general ones. This genome's genes are matched to them by orthology.
Only part of this genome's gene assignments is listed here.
Class: Metabolism > Carbohydrate metabolism

[Pyruvate oxidation, pyruvate => acetyl-CoA (module M00307, complete in this genome)]
1) Pyruvate + Thiamin diphosphate => 2-(alpha-Hydroxyethyl)thiamine diphosphate. Pyruvate + Thiamin diphosphate <=> 2-(alpha-Hydroxyethyl)thiamine diphosphate + CO2 (R00014, EC 1.2.4.1). Catalysed by pyruvate dehydrogenase E1 component subunit alpha: IB49_08605; pyruvate dehydrogenase E1 component subunit beta: IB49_08600, IB49_15570.
2) 2-(alpha-Hydroxyethyl)thiamine diphosphate + Enzyme N6-(lipoyl)lysine <=> [Dihydrolipoyllysine-residue acetyltransferase] S-acetyldihydrolipoyllysine + Thiamin diphosphate (R03270, EC 1.2.4.1). Catalysed by pyruvate dehydrogenase E1 component subunit alpha: IB49_08605; pyruvate dehydrogenase E1 component subunit beta: IB49_08600, IB49_15570.
3) [Dihydrolipoyllysine-residue acetyltransferase] S-acetyldihydrolipoyllysine <=> Acetyl-CoA + Enzyme N6-(dihydrolipoyl)lysine. Acetyl-CoA + Enzyme N6-(dihydrolipoyl)lysine <=> CoA + [Dihydrolipoyllysine-residue acetyltransferase] S-acetyldihydrolipoyllysine (R02569, EC 2.3.1.12). Catalysed by pyruvate dehydrogenase E2 component (dihydrolipoyllysine-residue acetyltransferase): IB49_08610, IB49_15575.
- Alternative to steps 1-3: Pyruvate => Acetyl-CoA. Pyruvate + CoA + NAD+ <=> Acetyl-CoA + CO2 + NADH + H+ (R00209, EC 1.2.1.104). Catalysed by pyruvate dehydrogenase E1 component subunit alpha: IB49_08605; pyruvate dehydrogenase E1 component subunit beta: IB49_08600, IB49_15570; dihydrolipoyl dehydrogenase: IB49_03685, IB49_15580; pyruvate dehydrogenase E2 component (dihydrolipoyllysine-residue acetyltransferase): IB49_08610, IB49_15575. Alternatively: 2 Reduced ferredoxin + Acetyl-CoA + CO2 + 2 H+ <=> 2 Oxidized ferredoxin + Pyruvate + CoA (R01196, EC 1.2.7.11). Catalysed by 2-oxoglutarate/2-oxoacid ferredoxin oxidoreductase subunit alpha: IB49_16750; 2-oxoglutarate/2-oxoacid ferredoxin oxidoreductase subunit beta: IB49_16755.
4) Enzyme N6-(dihydrolipoyl)lysine <=> Enzyme N6-(lipoyl)lysine. Enzyme N6-(dihydrolipoyl)lysine + NAD+ <=> Enzyme N6-(lipoyl)lysine + NADH + H+ (R07618, EC 1.8.1.4). Catalysed by dihydrolipoyl dehydrogenase: IB49_03685, IB49_15580.

[Phosphate acetyltransferase-acetate kinase pathway, acetyl-CoA => acetate (module M00579, complete in this genome)]
1) Acetyl-CoA <=> Acetyl phosphate. Acetyl-CoA + Orthophosphate <=> CoA + Acetyl phosphate (R00230, EC 2.3.1.8). Catalysed by phosphate acetyltransferase: eutD (IB49_09645); putative phosphotransacetylase: IB49_15075.
2) Acetyl phosphate <=> Acetate. ATP + Acetate <=> ADP + Acetyl phosphate (R00315, EC 2.7.2.1). Catalysed by acetate kinase: IB49_05785.

[Further reactions]
- Oxaloacetate <=> (S)-Malate. (S)-Malate + NAD+ <=> Oxaloacetate + NADH + H+ (R00342, EC 1.1.1.37). Catalysed by malate dehydrogenase: IB49_05555.
- Phosphoenolpyruvate => Pyruvate. ATP + Pyruvate <=> ADP + Phosphoenolpyruvate (R00200, EC 2.7.1.40). Catalysed by pyruvate kinase: IB49_05580.
- Acetyl phosphate => Acetate. Acetyl phosphate + H2O <=> Acetate + Orthophosphate (R00317, EC 3.6.1.7). Catalysed by acylphosphatase: IB49_12580.
- Acetyl-CoA => Acetoacetyl-CoA. 2 Acetyl-CoA <=> CoA + Acetoacetyl-CoA (R00238, EC 2.3.1.9). Catalysed by acetyl-CoA C-acetyltransferase: IB49_00260, IB49_01860, IB49_09535.
- Acetyl-CoA => (S)-Malate. (S)-Malate + CoA <=> Acetyl-CoA + H2O + Glyoxylate (R00472, EC 2.3.3.9). Catalysed by malate synthase: IB49_18020.
- (S)-Malate <=> Pyruvate. (S)-Malate + NAD+ <=> Pyruvate + CO2 + NADH + H+ (R00214, EC 1.1.1.38). Catalysed by malate dehydrogenase (oxaloacetate-decarboxylating): IB49_17590, IB49_18025.
- Pyruvate => Oxaloacetate. ATP + Pyruvate + HCO3- <=> ADP + Orthophosphate + Oxaloacetate (R00344, EC 6.4.1.1). Catalysed by pyruvate carboxylase: IB49_15675.
- Acetyl-CoA => Malonyl-CoA. ATP + Acetyl-CoA + HCO3- <=> ADP + Orthophosphate + Malonyl-CoA (R00742, EC 6.4.1.2). Catalysed by acetyl-CoA carboxylase, biotin carboxylase subunit: IB49_03790, IB49_18360; acetyl-CoA carboxylase carboxyl transferase subunit alpha: IB49_05590; acetyl-CoA carboxylase carboxyl transferase subunit beta: IB49_05595.
- Acetyl-CoA => alpha-Isopropylmalate. alpha-Isopropylmalate + CoA <=> Acetyl-CoA + 3-Methyl-2-oxobutanoic acid + H2O (R01213, EC 2.3.3.13). Catalysed by 2-isopropylmalate synthase: IB49_05170.
- (R)-Lactate => Pyruvate. (R)-Lactate + 2 Ferricytochrome c <=> Pyruvate + 2 Ferrocytochrome c + 2 H+ (R00197, EC 1.1.2.4). Catalysed by D-lactate dehydrogenase (cytochrome): IB49_08595.
- Oxaloacetate <=> Phosphoenolpyruvate. ATP + Oxaloacetate <=> ADP + Phosphoenolpyruvate + CO2 (R00341, EC 4.1.1.49). Catalysed by phosphoenolpyruvate carboxykinase (ATP): IB49_06130.
- Phosphoenolpyruvate => Pyruvate. Nucleoside triphosphate + Pyruvate <=> NDP + Phosphoenolpyruvate (R02320, EC 2.7.1.40). Catalysed by pyruvate kinase: IB49_05580.
- (S)-Malate <=> Fumarate. (S)-Malate <=> Fumarate + H2O (R01082, EC 4.2.1.2). Catalysed by fumarate hydratase, class I: IB49_12670; fumarate hydratase, class II: IB49_11610.
- (S)-Malate <=> Oxaloacetate. (S)-Malate + FAD <=> Oxaloacetate + FADH2 (R01257, EC 1.1.5.4). Catalysed by malate dehydrogenase (quinone): IB49_17385.
- (S)-Lactate <=> Pyruvate. (S)-Lactate + NAD+ <=> Pyruvate + NADH + H+ (R00703, EC 1.1.1.27). Catalysed by L-lactate dehydrogenase: IB49_12995.
- Acetaldehyde <=> Acetate. Acetaldehyde + NADP+ + H2O <=> Acetate + NADPH + H+ (R00711, EC 1.2.1.-). Catalysed by aldehyde dehydrogenase: IB49_13930.
- Ethanol <=> Acetaldehyde. Ethanol + NAD+ <=> Acetaldehyde + NADH + H+ (R00754, EC 1.1.1.1). Catalysed by alcohol dehydrogenase, propanol-preferring: IB49_13935.
- (R)-S-Lactoylglutathione => (R)-Lactate. (R)-S-Lactoylglutathione + H2O <=> Glutathione + (R)-Lactate (R01736, EC 3.1.2.6). Catalysed by hydroxyacylglutathione hydrolase: IB49_04005.
- Methylglyoxal <=> (S)-Lactaldehyde. (S)-Lactaldehyde + NADP+ <=> Methylglyoxal + NADPH + H+ (R02260, EC 1.1.1.283). Catalysed by methylglyoxal/glyoxal reductase: IB49_13225.

[Modules complete in this genome]
- Phosphate acetyltransferase-acetate kinase pathway, acetyl-CoA => acetate (M00579)
- Pyruvate oxidation, pyruvate => acetyl-CoA (M00307)
